One subsystem of Staphylococcus aureus subsp. aureus Mu50 (ModelSEED/ProjectNotebooks), a genome-scale metabolic model of Staphylococcus aureus subsp. aureus Mu50: 6 reactions and 8 genes.
The model file names no subsystems; reactions are grouped by the subsystem or pathway that their identifiers have in BiGG, VMH, KEGG or MetaCyc, so a group may be only a fragment of its pathway.

1. sn-Glycero-3-phosphocholine glycerophosphohydrolase, EC 3.1.4.2, 3.1.4.46
   Glycerophosphocholine + H2O <-> Choline + Glycerol-3-phosphate  (cytosol)
   Genes: peg_1121 or peg_959 or peg_228 or peg_1721 or peg_39

2. sn-Glycero-3-phosphoethanolamine glycerophosphohydrolase, EC 3.1.4.2, 3.1.4.46
   Glycerophosphoethanolamine + H2O <-> Aminoethanol + Glycerol-3-phosphate  (cytosol)
   Genes: peg_1121 or peg_959 or peg_228 or peg_1721 or peg_39

3. sn-Glycerol-3-phosphate:NADP+ 2-oxidoreductase, EC 1.1.1.94
   NADP + Glycerol-3-phosphate <-> NADPH + H+ + Glycerone-phosphate  (cytosol)
   Genes: peg_1474

4. sn-Glycerol-3-phosphate:NAD+ 2-oxidoreductase, EC 1.1.1.8, 1.1.1.94
   NAD + Glycerol-3-phosphate <-> H+ + NADH + Glycerone-phosphate  (cytosol)
   Genes: peg_1474

5. sn-Glycerol-3-phosphate:(acceptor) 2-oxidoreductase, EC 1.1.5.3, 1.1.99.5
   FAD + Glycerol-3-phosphate <-> FADH2 + Glycerone-phosphate  (cytosol)
   Genes: peg_1302

6. CTP:sn-glycerol-3-phosphate cytidylyltransferase, EC 2.7.7.39
   CTP + Glycerol-3-phosphate <-> PPi + CDPglycerol  (cytosol)
   Genes: peg_641

Subsystem: Glycerophospholipid metabolism